One subsystem of CoolingWater_MM_SEED_model (rprops/Ramlibacter--CW), a genome-scale metabolic model of an organism or community that the file does not name: 7 reactions and 8 genes.
The model file names no subsystems; reactions are grouped by the subsystem or pathway that their identifiers have in BiGG, VMH, KEGG or MetaCyc, so a group may be only a fragment of its pathway.

1. galactarate hydro lyase 5 dehydro 4 deoxy D glucarate forming c1, EC 4.2.1.42
   D-Mucic acid → H2O + 5-Dehydro-4-deoxy-D-glucarate  (cytosol_1)
   Genes: Ga0182881_101122

2. 2 Dehydro 3 deoxy L arabinonate hydro lyase c1, EC 4.2.1.141, 4.2.1.43
   2-Dehydro-3-deoxy-L-pentonate → H2O + 2,5-Dioxopentanoate  (cytosol_1)
   Genes: Ga0182881_111121

3. galactarate hydro lyase 5 dehydro 4 deoxy D glucarate forming c2, EC 4.2.1.42
   D-Mucic acid → H2O + 5-Dehydro-4-deoxy-D-glucarate  (cytosol_2)
   Genes: Ga0182890_108241 or Ga0182890_108257

4. L Arabinonate hydro lyase c2, EC 4.2.1.25
   L-Arabinonate → H2O + 2-Dehydro-3-deoxy-L-pentonate  (cytosol_2)
   Genes: Ga0182890_109179

5. 2 Dehydro 3 deoxy L arabinonate hydro lyase c2, EC 4.2.1.141, 4.2.1.43
   2-Dehydro-3-deoxy-L-pentonate → H2O + 2,5-Dioxopentanoate  (cytosol_2)
   Genes: Ga0182890_108254

6. L Arabinonate hydro lyase c3, EC 4.2.1.25
   L-Arabinonate → H2O + 2-Dehydro-3-deoxy-L-pentonate  (cytosol_3)
   Genes: Ga0182879_10728

7. 2 Dehydro 3 deoxy L arabinonate hydro lyase c3, EC 4.2.1.141, 4.2.1.43
   2-Dehydro-3-deoxy-L-pentonate → H2O + 2,5-Dioxopentanoate  (cytosol_3)
   Genes: Ga0182879_1062122

Subsystem: Ascorbate and aldarate metabolism